# Sulfur cycle - Enterobacter intestinihominis
KEGG pathway eit01320
Organism: Enterobacter intestinihominis (Prokaryotes > Bacteria > Enterobacteria > Enterobacter)
Derived from the reference map by orthology, which does not show that the pathway is active here.
Only part of this genome's gene assignments is listed here.
Class: Pathway map

Sulfur is one of the six most common chemical elements CHNOPS that constitute living organisms. This map shows a biogeochemical cycle of sulfur compounds and how different microorganisms are responsible for chemical transformations under different environments including atmospheric, hydrospheric and lithospheric environments. Details of chemical reactions and responsible enzymes are shown in map00920 for Sulfur metabolism. Here chemical transformations are represented by KEGG modules, including sulfur reduction from elemental sulfur to hydrogen sulfide by sulfur-reducing bacteria and archaea, sulfide oxidation from hydrogen sulfide to elemental sulfur by sulfur-oxidizing phototrophs, sulfur oxidataion from thiosulfate to sulfate by sulfur-oxidizing chemotrophs, dissimilatory sulfate reduction by sulfate-reducing bacteria and archaea, and assimilatory sulfate reduction by both prokaryotes and eukaryotes excluding animals.

Assimilatory sulfate reduction, sulfate => H2S (module M00176, partly present):
Step 1: Sulfate => Adenylyl sulfate. ATP + Sulfate <=> Diphosphate + Adenylyl sulfate (R00529, EC 2.7.7.4). Catalysed by sulfate adenylyltransferase subunit 1: cysN (ACN6BD_17450); sulfate adenylyltransferase subunit 2: cysD (ACN6BD_17455).
Step 2: Adenylyl sulfate => 3'-Phosphoadenylyl sulfate. ATP + Adenylyl sulfate <=> ADP + 3'-Phosphoadenylyl sulfate (R00509, EC 2.7.1.25). Catalysed by adenylylsulfate kinase: cysC (ACN6BD_17445).
Step 3: 3'-Phosphoadenylyl sulfate => Sulfite. Reaction R02021.
Step 4: Sulfite => Hydrogen sulfide. Hydrogen sulfide + 3 NADP+ + 3 H2O <=> Sulfite + 3 NADPH + 3 H+ (R00858, EC 1.8.1.2). Catalysed by sulfite reductase (NADPH) flavoprotein alpha-component: cysJ (ACN6BD_17480); sulfite reductase (NADPH) hemoprotein beta-component: cysI (ACN6BD_17475).
